Model Exported from COBRA Toolbox (emilpaulitz/PCM): Reactions with no subsystem (part 1 of 2)
Organism: an organism or community that the file does not name
253 reactions and 426 genes.

1. (S)-malate:NADP+ oxidoreductase (R00343), EC 1.1.1.82
   NADP+ + Malate <=> NADPH + Oxaloacetate + H+, proton  (chloroplast)
   Genes: ATBla_1_5G57070

2. L-arogenate:2-oxoglutarate aminotransferase (R01731), EC 2.6.1.57, 2.6.1.78
   Oxaloacetate + Arogenate <=> Aspartate + Prephenate  (chloroplast)
   Genes: At2g22250
   Note: Imported from aragem model, gpr from Uniprot

3. IMP_L-Aspartate ligase (IMPAL_h), EC 6.3.4.4
   Guanosine triphosphate + Aspartate + Inosine 5-Monophosphate => Orthophosphate + Guanosine diphosphate + 2 H+, proton + adenylo-succinate  (chloroplast)
   Genes: ATBla_1_3G53010

4. glutathione:NAD+ oxidoreductase (R00094), EC 1.8.1.7
   NAD+ + 2 Glutathione <=> NADH + H+, proton + Glutathione disulfide  (chloroplast)
   Genes: ATBla_1_3G50220

5. glutathione:NADP+ oxidoreductase (R00115), EC 1.8.1.7
   NADPH + H+, proton + Glutathione disulfide => NADP+ + 2 Glutathione  (chloroplast)
   Genes: ATBla_1_3G50220

6. APS reductase (APSR_h), EC 1.8.4.9
   2 Glutathione + Adenosine 5-phosphosulfate => Adenosine 5-monophosphate + 2 H+, proton + Sulfite + Glutathione disulfide  (chloroplast)
   Genes: ATBla_1_1G54930 or ATBla_1_4G14530 or ATBla_1_4G28850

7. ATP:AMP phosphotransferase (R00127), EC 2.7.4.3
   Adenosine 5-triphosphate + Adenosine 5-monophosphate <=> 2 Adenosine 5-diphosphate  (chloroplast)
   Genes: ATBla_1_5G35610

8. ATP:IDP phosphotransferase (R00722), EC 2.7.4.6
   Adenosine 5-triphosphate + H+, proton + IDP <=> Adenosine 5-diphosphate + ITP  (chloroplast)
   Genes: ATBla_1_5G61990

9. ATP:carbamate phosphotransferase (R01395), EC 6.3.5.5
   Adenosine 5-triphosphate + Carbamate <=> Adenosine 5-diphosphate + H+, proton + Carbamoyl phosphate  (chloroplast)
   Genes: ATBla_1_1G36610 or ATBla_1_3G36820

10. ATP:3-phospho-D-glycerate 1-phosphotransferase (R01512), EC 2.7.2.3
   Adenosine 5-triphosphate + 3-Phosphoglycerate <=> Adenosine 5-diphosphate + 3-Phospho-D-glyceroyl phosphate  (chloroplast)
   Genes: ATBla_1_1G51300 or ATBla_1_3G21590

11. ATP:UMP phosphotransferase (R00158), EC 2.7.4.14, 2.7.4.22
   Adenosine 5-triphosphate + Uridine 5-phosphate <=> Adenosine 5-diphosphate + Uridine diphosphate  (chloroplast)
   Genes: At3g18680

12. ATP:dTDP phosphotransferase (R02093), EC 2.7.4.6
   Adenosine 5-triphosphate + H+, proton + dTDP <=> Adenosine 5-diphosphate + dTTP  (chloroplast)
   Genes: At4g11010 or At5g63310 or At4g23900

13. ATP:dCDP phosphotransferase (R02326), EC 2.7.4.6
   Adenosine 5-triphosphate + H+, proton + dCDP <=> Adenosine 5-diphosphate + dCTP  (chloroplast)
   Genes: At4g11010 or At5g63310 or At4g23900

14. ATP:dUDP phosphotransferase (R02331), EC 2.7.4.6
   Adenosine 5-triphosphate + dUDP <=> Adenosine 5-diphosphate + dUTP  (chloroplast)
   Genes: At4g11010 or At5g63310 or At4g23900

15. ATP:GMP phosphotransferase (R00332), EC 2.7.4.8
   Adenosine 5-triphosphate + GMP <=> Adenosine 5-diphosphate + Guanosine diphosphate + 2 H+, proton  (chloroplast)
   Genes: At3g06200
   Note: Imported from aragem model, gpr from Uniprot

16. ATP:CMP phosphotransferase (R00512), EC 2.7.4.14, 2.7.4.25
   Adenosine 5-triphosphate + Cytidine 5-monophosphate <=> Adenosine 5-diphosphate + CDP  (chloroplast)
   Genes: A0A699GDF5
   Note: Imported from aragem model, gpr from Uniprot

17. ADP-glucose:D-fructose 2-alpha-D-glucosyltransferase (R08676), EC 2.4.1.13
   Adenosine 5-diphosphate + H+, proton + Sucrose <=> ADP-Glucose + D-Fructose  (chloroplast)
   Genes: At5g49190
   Note: Evidence and GPR from Uniprot or BRENDA

18. 2'-deoxyadenosine 5'-diphosphate:oxidized-thioredoxin 2'-oxidoreductase (R02017), EC 1.17.4.1
   Adenosine 5-diphosphate + Thioredoxin => H2O, water + dADP + Thioredoxin disulfide  (chloroplast)
   Note: Evidence and GPR from Uniprot or BRENDA

19. D-Fructose-1,6-bisphosphate 1-phosphohydrolase (R00762), EC 3.1.3.11
   H2O, water + Fructose 1,6-bisphosphate => Orthophosphate + 2 H+, proton + D-Fructose 6-phosphate  (chloroplast)
   Genes: ATBla_1_3G49660

20. GTP:pyruvate 2-O-phosphotransferase (R00430), EC 2.7.1.40
   Guanosine diphosphate + Phosphoenolpyruvate + H+, proton => Pyruvate + Guanosine triphosphate  (chloroplast)
   Genes: (ATBla_1_1G38960 and ATBla_1_3G32200) or (ATBla_1_3G32200 and ATBla_1_5G51680)

21. pyruvate:[dihydrolipoyllysine-residue acetyltransferase]-lipoyllysine 2-oxidoreductase (decarboxylating, acceptor-acetylating) (R01699), EC 1.2.4.1
   Pyruvate + H+, proton + (R)-N6-lipoyl-L-lysyl-[protein] => CO2, carbon dioxide + (R)-N6-(S8-acetyldihydrolipoyl)-L-lysine residue  (chloroplast)
   Genes: ATBla_1_1G10080 or ATBla_1_1G36830 or ATBla_1_2G33870

22. prephenate hydro-lyase (decarboxylating; phenylpyruvate-forming) (R01373), EC 4.2.1.91, 4.2.1.51
   H+, proton + Prephenate <=> H2O, water + CO2, carbon dioxide + Phenylpyruvate  (chloroplast)
   Genes: ATBla_1_1G17120 or ATBla_1_2G27290 or ATBla_1_3G16850 or ATBla_1_5G29490

23. IMP 1,2-hydrolase (decyclizing) (R01127), EC 3.5.4.10
   H2O, water + Inosine 5-Monophosphate <=> 5-Formamidoimidazole-4-carboxamide ribotide  (chloroplast)
   Genes: ATBla_1_2G34300

24. 5,10-Methenyltetrahydrofolate 5-hydrolase (decyclizing) (R01655), EC 3.5.4.9
   H2O, water + 5,10-Methenyltetrahydrofolate <=> H+, proton + 10-Formyltetrahydrofolate  (chloroplast)
   Genes: ATBla_1_4G10640

25. CTP:pyruvate 2-O-phosphotransferase (R00572), EC 2.7.1.40
   Phosphoenolpyruvate + H+, proton + CDP => Pyruvate + Cytidine triphosphate  (chloroplast)
   Genes: (ATBla_1_1G38960 and ATBla_1_3G32200) or (ATBla_1_3G32200 and ATBla_1_5G51680)

26. 2-Acetolactate pyruvate-lyase (carboxylating) (R03050), EC 2.2.1.6
   ThPP, Thiamine pyrophosphate + 2-Acetolactate <=> Pyruvate + 2-(alpha-Hydroxyethyl)thiamine diphosphate  (chloroplast)
   Genes: ATBla_1_3G44340

27. AL synthase (ALS1_h), EC 2.2.1.6, 1.2.4.1
   Pyruvate + ThPP, Thiamine pyrophosphate + H+, proton => CO2, carbon dioxide + 2-(alpha-Hydroxyethyl)thiamine diphosphate  (chloroplast)
   Genes: ATBla_1_3G44340

28. (S)-2-Aceto-2-hydroxybutanoate pyruvate-lyase (carboxylating) (R04673), EC 2.2.1.6
   H+, proton + 2-Oxobutanoate + 2-(alpha-Hydroxyethyl)thiamine diphosphate <=> ThPP, Thiamine pyrophosphate + (S)-2-Aceto-2-hydroxybutanoate  (chloroplast)
   Genes: ATBla_1_3G44340

29. 1-(5-phospho-D-ribosyl)-5-amino-4-imidazolecarboxylate carboxy-lyase (R04209), EC 4.1.1.21
   H+, proton + 5-amino-1-(5-phosphonato-D-ribosyl)imidazolium-4-carboxylate <=> CO2, carbon dioxide + 5-Aminoimidazole ribonucleotide  (chloroplast)
   Genes: ATBla_1_2G36850

30. carbonate hydro-lyase (carbon-dioxide-forming) (R10092), EC 4.2.1.1
   H+, proton + Bicarbonate <=> H2O, water + CO2, carbon dioxide  (chloroplast)
   Genes: ATBla_1_3G10570

31. Phosphoenolpyruvate:D-erythrose-4-phosphate C-(1-carboxyvinyl)transferase (phosphate hydrolysing, 2-carboxy-2-oxoethyl-forming) (R01826), EC 2.5.1.54
   H2O, water + Phosphoenolpyruvate + Erythrose 4-phosphate <=> Orthophosphate + 3-Deoxy-D-arabino-heptulosonate-7-phosphate  (chloroplast)
   Genes: ATBla_1_1G30810 or ATBla_1_4G40410 or ATBla_1_4G46870

32. 2-Dehydro-3-deoxy-D-arabino-heptonate 7-phosphate phosphate-lyase (cyclyzing) (R03083), EC 4.2.3.4
   3-Deoxy-D-arabino-heptulosonate-7-phosphate => Orthophosphate + 3-Dehydroquinate  (chloroplast)
   Genes: ATBla_1_5G64880

33. 3-dehydroquinate hydro-lyase (R03084), EC 4.2.1.10
   3-Dehydroquinate <=> H2O, water + 3-Dehydroshikimate  (chloroplast)
   Genes: ATBla_1_3G15530

34. Sedoheptulose 1,7-bisphosphate 1-phosphohydrolase (R01845), EC 3.1.3.11, 3.1.3.37
   H2O, water + Sedoheptulose 1,7-bisphosphate => Orthophosphate + Sedoheptulose 7-phosphate  (chloroplast)
   Genes: ATBla_1_3G51350

35. ATP:Sedoheptulose 7-phosphate 1-phosphotransferase (R01843), EC 2.7.1.11
   Adenosine 5-triphosphate + Sedoheptulose 7-phosphate => Adenosine 5-diphosphate + H+, proton + Sedoheptulose 1,7-bisphosphate  (chloroplast)
   Genes: ATBla_1_2G22350 or ATBla_1_5G60310

36. ADP:D-ribose-5-phosphate adenylyltransferase (R01052), EC 2.7.7.35
   Adenosine 5-diphosphate + 3 H+, proton + D-Ribose 5-phosphate => Orthophosphate + ADP-ribose  (chloroplast)
   Genes: unknown gene
   Note: Evidence and GPR from Uniprot or BRENDA

37. ADP-ribose ribophosphohydrolase (R01054), EC 3.6.1.13, 3.6.1.21, 3.6.1.53
   H2O, water + ADP-ribose => Adenosine 5-monophosphate + 4 H+, proton + D-Ribose 5-phosphate  (chloroplast)
   Genes: At2g42070 or At4g11980
   Note: Imported from aragem model, gpr from Uniprot

38. AMP:diphosphate phospho-D-ribosyltransferase (R00190), EC 2.4.2.7
   Diphosphate, Pyrophosphate + Adenosine 5-monophosphate <=> 5-Phosphoribosyl 1-pyrophosphate + Adenine  (chloroplast)
   Genes: At1g27450

39. 1-(5-phospho-D-ribosyl)-ATP:diphosphate phospho-alpha-D-ribosyl-transferase (R01071), EC 2.4.2.17
   Diphosphate, Pyrophosphate + 1-(5-Phospho-D-ribosyl)-ATP <=> Adenosine 5-triphosphate + 6 H+, proton + 5-Phosphoribosyl 1-pyrophosphate  (chloroplast)
   Genes: ATBla_1_1G18680 or ATBla_1_1G52210

40. ATP:UDP phosphotransferase (R00156), EC 2.7.4.6
   Adenosine 5-triphosphate + Uridine diphosphate => Adenosine 5-diphosphate + Uridine triphosphate  (chloroplast)
   Genes: ATBla_1_5G61990

41. UTP:D-fructose-6-phosphate 1-phosphotransferase (R00769), EC 2.7.1.11
   Uridine triphosphate + H+, proton + D-Fructose 6-phosphate => Uridine diphosphate + Fructose 1,6-bisphosphate  (chloroplast)
   Genes: ATBla_1_2G22350 or ATBla_1_5G60310

42. UTP:pyruvate 2-O-phosphotransferase (R00659), EC 2.7.1.40
   Uridine diphosphate + Phosphoenolpyruvate + H+, proton => Pyruvate + Uridine triphosphate  (chloroplast)
   Genes: (ATBla_1_1G38960 and ATBla_1_3G32200) or (ATBla_1_3G32200 and ATBla_1_5G51680)

43. Tetrahydrodipicolinate synthase (DHDPS_h), EC 4.3.3.7
   Pyruvate + Aspartate 4-semialdehyde => H2O, water + H+, proton + (2S,4S)-4-Hydroxy-2,3,4,5-tetrahydrodipicolinate  (chloroplast)
   Genes: ATBla_1_2G44640

44. L-histidinol-phosphate phosphohydrolase (R03013), EC 3.1.3.15
   H2O, water + L-Histidinol phosphate => Orthophosphate + 2 H+, proton + L-histidinol  (chloroplast)

45. ITP:pyruvate 2-O-phosphotransferase (R00724), EC 2.7.1.40
   Phosphoenolpyruvate + 2 H+, proton + IDP => Pyruvate + ITP  (chloroplast)
   Genes: (ATBla_1_1G38960 and ATBla_1_3G32200) or (ATBla_1_3G32200 and ATBla_1_5G51680)

46. 1-deoxy-D-xylulose-5-phosphate_synthase (DXS_h), EC 2.2.1.7
   Pyruvate + H+, proton + Glyceraldehyde 3-phosphate => CO2, carbon dioxide + 1-Deoxy-D-xylulose_5-phosphate  (chloroplast)
   Genes: ATBla_1_3G30770 or ATBla_1_4G22630

47. 1-deoxy-D-xylulose-5-phosphate_isomeroreductase (DXPRI_h), EC 1.1.1.267
   NADP+ + 2-C-Methyl-D-erythritol_4-phosphate <=> NADPH + H+, proton + 1-Deoxy-D-xylulose_5-phosphate  (chloroplast)
   Genes: ATBla_1_5G61450

48. CTP:D-fructose-6-phosphate 1-phosphotransferase (R00767), EC 2.7.1.11
   Cytidine triphosphate + H+, proton + D-Fructose 6-phosphate => CDP + Fructose 1,6-bisphosphate  (chloroplast)
   Genes: ATBla_1_2G22350 or ATBla_1_5G60310

49. ATP:CDP phosphotransferase (R00570), EC 2.7.4.6
   Adenosine 5-triphosphate + CDP => Adenosine 5-diphosphate + Cytidine triphosphate  (chloroplast)
   Genes: ATBla_1_5G61990

50. 2-C-methyl-D-erythritol 4-phosphate cytidylyltransferase (MEPCT_h), EC 2.7.7.60
   Cytidine triphosphate + H+, proton + 2-C-Methyl-D-erythritol_4-phosphate <=> Diphosphate, Pyrophosphate + 4-Cytidine_5-diphospho-2-C-methyl-D-erythritol  (chloroplast)
   Genes: ATBla_1_2G11340

51. N-(5-Phospho-D-ribosyl)anthranilate:pyrophosphate phosphoribosyl-transferase (R01073), EC 2.4.2.18
   Diphosphate, Pyrophosphate + N-(5-Phospho-D-ribosyl)anthranilate <=> Anthranilate + 5-Phosphoribosyl 1-pyrophosphate  (chloroplast)
   Genes: ATBla_1_5G25730

52. quinolinic acid phosphoribosyltransferase (QAPRTase_h), EC 2.4.2.19
   2 H+, proton + 5-Phosphoribosyl 1-pyrophosphate + quinolinate => CO2, carbon dioxide + Diphosphate, Pyrophosphate + Nicotinic acid ribonucleotide  (chloroplast)

53. inorganic PPiase (PPiase_h), EC 3.6.1.1
   H2O, water + Diphosphate, Pyrophosphate => 2 Orthophosphate + H+, proton  (chloroplast)
   Genes: ATBla_1_5G18010

54. D-glyceraldehyde-3-phosphate:NAD+ oxidoreductase (phosphorylating) (R01061), EC 1.2.1.12, 1.2.1.59
   NAD+ + Orthophosphate + Glyceraldehyde 3-phosphate <=> NADH + H+, proton + 3-Phospho-D-glyceroyl phosphate  (chloroplast)
   Genes: ATBla_1_1G25060 or ATBla_1_1G71360

55. D-glyceraldehyde-3-phosphate:NADP+ oxidoreductase (phosphorylating) (R01063), EC 1.2.1.13, 1.2.1.59
   NADPH + H+, proton + 3-Phospho-D-glyceroyl phosphate => NADP+ + Orthophosphate + Glyceraldehyde 3-phosphate  (chloroplast)
   Genes: ((ATBla_1_1G21820 or ATBla_1_3G35670) and (ATBla_1_1G41920 or ATBla_1_3G35670)) or ((ATBla_1_1G41920 or ATBla_1_3G35670) and (ATBla_1_1G21820 or ATBla_1_3G35670))

56. D-Fructose 6-phosphate:D-glyceraldehyde-3-phosphate glycolaldehyde transferase (R01067), EC 2.2.1.1
   D-Fructose 6-phosphate + Glyceraldehyde 3-phosphate <=> 2 H+, proton + Xylulose 5-phosphate + Erythrose 4-phosphate  (chloroplast)
   Genes: ATBla_1_2G44520 or ATBla_1_3G55910

57. D-fructose-1,6-bisphosphate D-glyceraldehyde-3-phosphate-lyase (glycerone-phosphate-forming) (R01068), EC 4.1.2.13
   Fructose 1,6-bisphosphate <=> 4 H+, proton + Dihydroxyacetone phosphate + Glyceraldehyde 3-phosphate  (chloroplast)
   Genes: ATBla_1_2G10120 or ATBla_1_2G21350 or ATBla_1_4G45840

58. dATP:pyruvate 2-O-phosphotransferase (R01138), EC 2.7.1.40
   Phosphoenolpyruvate + H+, proton + dADP => Pyruvate + dATP  (chloroplast)
   Genes: (ATBla_1_1G38960 and ATBla_1_3G32200) or (ATBla_1_3G32200 and ATBla_1_5G51680)

59. D-alanine:2-oxoglutarate aminotransferase (R01148), EC 2.6.1.21
   alpha-Ketoglutarate, 2-Oxoglutarate + H+, proton + D-Alanine <=> Pyruvate + D-Glutamate  (chloroplast)
   Genes: At5g57850
   Note: Imported from aragem model, gpr from Uniprot

60. pyruvate:carbon-dioxide ligase (ADP-forming) (R00344), EC 6.4.1.1
   Adenosine 5-triphosphate + Pyruvate + Bicarbonate => Adenosine 5-diphosphate + Orthophosphate + Oxaloacetate + H+, proton  (chloroplast)
   Genes: Potri.010G183200 or Potri.008G074100
   Note: Evidence and GPR from Uniprot or BRENDA

61. phosphate:oxaloacetate carboxy-lyase (adding phosphate;phosphoenolpyruvate-forming) (R00345), EC 4.1.1.31
   Orthophosphate + Oxaloacetate + H+, proton => H2O, water + CO2, carbon dioxide + Phosphoenolpyruvate  (chloroplast)
   Note: Imported from aragem model, gpr from Uniprot

62. Phosphoribosyl-ATP pyrophosphohydrolase (R04035), EC 3.6.1.31
   H2O, water + 1-(5-Phospho-D-ribosyl)-ATP => Diphosphate, Pyrophosphate + 3 H+, proton + Phosphoribosyl-AMP  (chloroplast)
   Genes: ATBla_1_1G38460

63. geranylgeranyl pyrophosphate synthetase d0 (GPPS_h), EC 2.5.1.29
   [PR0101] Isopentenyl_diphosphate + [PR010301] trans_trans-Farnesyl_diphosphate <=> Diphosphate, Pyrophosphate + Geranylgeranyl_diphosphate  (chloroplast)
   Genes: At1g17050 or At1g78510 or ATBla_1_2G18760 or ATBla_1_4G43670 or ATBla_1_3G23590 or ATBla_1_3G23620 or ATBla_1_3G38310 or ATBla_1_3G23590 or ATBla_1_3G23620 or ATBla_1_3G38310 or ATBla_1_3G23590 or ATBla_1_3G23620 or ATBla_1_3G38310 or ATBla_1_3G23590 or ATBla_1_3G23620 or ATBla_1_3G38310 or ATBla_1_3G23590 or ATBla_1_3G23620 or ATBla_1_3G38310 or ATBla_1_2G18760 or ATBla_1_4G43670 or (ATBla_1_4G45340 and (ATBla_1_2G18760 or ATBla_1_4G43670))

64. rxn12008 (R05611), EC 2.5.1.-
   Diphosphate, Pyrophosphate + all-trans-Octaprenyl diphosphate => [PR0101] Isopentenyl_diphosphate + all-trans-Heptaprenyl diphosphate  (chloroplast)
   Genes: At4g36810 or At1g78510 or At3g14530 or At2g18620 or At3g29430 or At3g14550 or At1g22940 or At3g14510 or At3g32040
   Note: Imported from aragem model, gpr from Uniprot

65. isopentenyl-diphosphate Delta3-Delta2-isomerase (R01123), EC 5.3.3.2
   [PR0101] Isopentenyl_diphosphate <=> Dimethylallyl_diphosphate  (chloroplast)
   Genes: ATBla_1_3G11860 or ATBla_1_5G24240

66. dimethylallyltranstransferase_d0 (DMAT_h), EC 2.5.1.1
   [PR0101] Isopentenyl_diphosphate + Dimethylallyl_diphosphate => Diphosphate, Pyrophosphate + Geranyl_diphosphate  (chloroplast)

67. UMP:diphosphate phospho-alpha-D-ribosyltransferase (R00966), EC 2.4.2.9
   Diphosphate, Pyrophosphate + Uridine 5-phosphate <=> Uracil + 5-Phosphoribosyl 1-pyrophosphate  (chloroplast)
   Genes: At3g53900

68. 5,6-Dihydrouracil:NADP+ oxidoreductase (R00978), EC 1.3.1.2
   NADP+ + 5,6-Dihydrouracil <=> NADPH + H+, proton + Uracil  (chloroplast)
   Genes: At3g17810

69. geranylgeranyl reductase (R02063), EC 1.3.1.83
   3 NADPH + 3 H+, proton + Geranylgeranyl_diphosphate => 3 NADP+ + [PR010401] Phytyl_diphosphate  (chloroplast)
   Genes: ATBla_1_1G66620

70. (1S,2R)-1-C-(indol-3-yl)glycerol 3-phosphate D-glyceraldehyde-3-phosphate-lyase (R02340), EC 4.2.1.20, 4.1.2.8
   Indoleglycerol phosphate <=> 2 H+, proton + Glyceraldehyde 3-phosphate + Indole  (chloroplast)
   Genes: (ATBla_1_3G50200 and (ATBla_1_4G34000 or ATBla_1_5G53570)) or (ATBla_1_3G50200 and (ATBla_1_4G34000 or ATBla_1_5G53570))

71. shikimate:NADP+ 3-oxidoreductase (R02413), EC 1.1.1.25, 1.1.1.282
   NADPH + H+, proton + 3-Dehydroshikimate => NADP+ + Shikimate  (chloroplast)
   Genes: ATBla_1_3G15530

72. SA kinase (SAK_h), EC 2.7.1.71
   Adenosine 5-triphosphate + Shikimate => Adenosine 5-diphosphate + H+, proton + Shikimate 3-phosphate  (chloroplast)

73. 5-Amino-2-oxopentanoate:2-oxoglutarate aminotransferase (R03243), EC 2.6.1.9
   alpha-Ketoglutarate, 2-Oxoglutarate + H+, proton + L-Histidinol phosphate <=> Glutamate + 3-(Imidazol-4-yl)-2-oxopropyl phosphate  (chloroplast)
   Genes: ATBla_1_5G18720

74. L-glutamate:L-cysteine gamma-ligase (ADP-forming) (R00894), EC 6.3.2.2
   Adenosine 5-triphosphate + Glutamate + Cysteine => Adenosine 5-diphosphate + Orthophosphate + gamma-L-Glutamyl-L-cysteine  (chloroplast)
   Genes: ATBla_1_4G29940

75. gamma-L-glutamyl-L-cysteine:glycine ligase (ADP-forming) (R00497), EC 6.3.2.3
   Adenosine 5-triphosphate + Glycine + gamma-L-Glutamyl-L-cysteine => Adenosine 5-diphosphate + Orthophosphate + Glutathione + 2 H+, proton  (chloroplast)
   Genes: At5g27380
   Note: Imported from aragem model, gpr from Uniprot

76. glutathione:hydrogen-peroxide oxidoreductase (R00274), EC 1.11.1.9
   Hydrogen peroxide + 2 Glutathione => 2 H2O, water + Glutathione disulfide  (chloroplast)
   Genes: At4g31870
   Note: Imported from aragem model, gpr from Uniprot

77. 1-(5-phospho-D-ribosyl)-AMP 1,6-hydrolase (R04037), EC 3.5.4.19
   H2O, water + Phosphoribosyl-AMP => 5-(5-Phospho-D-ribosylaminoformimino)-1-(5-phosphoribosyl)-imidazole-4-carboxamide  (chloroplast)
   Genes: ATBla_1_1G38460

78. N-(5'-phospho-D-ribosylformimino)-5-amino-1- (5''-phospho-D-ribosyl)-4-imidazolecarboxamide ketol-isomerase; (R04640), EC 5.3.1.16
   5-(5-Phospho-D-ribosylaminoformimino)-1-(5-phosphoribosyl)-imidazole-4-carboxamide => N-(5'-Phospho-D-1'-ribulosylformimino)-5-amino-1-(5''-phospho-D-ribosyl)-4-imidazolecarboxamide  (chloroplast)

79. 5-[(5-phospho-1-deoxy-D-ribulos-1-ylamino)methylideneamino]-1-(5-phospho-beta-D-ribosyl)imidazole-4-carboxamide D-erythro-1-(imidazol-4-yl)glycerol 3-phosphate-lyase (L-glutamine-hydrolysing; 5-amino-1-(5-phospho-beta-D-ribosyl)imidazole-4-carboxamide-forming) (R04558), EC 4.3.2.10
   Glutamine + N-(5'-Phospho-D-1'-ribulosylformimino)-5-amino-1-(5''-phospho-D-ribosyl)-4-imidazolecarboxamide => Glutamate + 3 H+, proton + D-erythro-1-(Imidazol-4-yl)glycerol 3-phosphate + 5-amino-1-(5-phospho-D-ribosyl)imidazole-4-carboxamide  (chloroplast)
   Genes: ATBla_1_4G33800

80. L-arogenate:2-oxoglutarate aminotransferase (R07276), EC 2.6.1.79
   alpha-Ketoglutarate, 2-Oxoglutarate + Arogenate <=> Glutamate + Prephenate  (chloroplast)
   Genes: ATBla_1_2G22170

81. Gln synthetase (GlnS_h), EC 6.3.1.2
   Adenosine 5-triphosphate + Ammonia + Glutamate => Adenosine 5-diphosphate + Orthophosphate + Glutamine + H+, proton  (chloroplast)
   Genes: ATBla_1_5G35910

82. Chorismate pyruvate-lyase (amino-accepting) (R00986), EC 4.1.3.27
   Glutamine + Chorismate => Pyruvate + Glutamate + H+, proton + Anthranilate  (chloroplast)
   Genes: (At1g24807 and ATBla_1_2G29060 and At3g55870 and At5g57890) or (At1g24909 and ATBla_1_2G29060 and At3g55870 and At5g57890) or (At1g25220 and ATBla_1_2G29060 and At3g55870 and At5g57890) or (At1g24807 and ATBla_1_2G29060 and ATBla_1_5G14530 and At5g57890) or (At1g24909 and ATBla_1_2G29060 and ATBla_1_5G14530 and At5g57890) or (At1g25220 and ATBla_1_2G29060 and ATBla_1_5G14530 and At5g57890)
   Note: GPR curated from Uniprot stating that this enzyme is aheterotetramer, and a phylogenetic tree from an MSA of allgenes from KEGG associated to this reaction to find out whichof the genes not manually curated in Uniprot is an isoform ofwhich manually curated subunit.

83. DAP aminotransferase (DAPAT_h), EC 2.6.1.83
   H2O, water + Glutamate + H+, proton + 2,3,4,5-Tetrahydrodipicolinate => alpha-Ketoglutarate, 2-Oxoglutarate + Diaminopimelate  (chloroplast)
   Genes: ATBla_1_4G40600

84. L-glutamate:ferredoxin oxidoreductase (deaminating) (R10086), EC 1.4.7.1
   Ammonia + alpha-Ketoglutarate, 2-Oxoglutarate + 2 H+, proton + 2 Reduced ferredoxin => H2O, water + Glutamate + 2 Oxidized ferredoxin  (chloroplast)
   Genes: ATBla_1_2G40390 or ATBla_1_5G13020 or ATBla_1_5G52220

85. RuBisCO (RBC_h), EC 4.1.1.39
   H2O, water + CO2, carbon dioxide + Ribulose 1,5-bisphosphate => 2 H+, proton + 2 3-Phosphoglycerate + rubisco carboxylation/oxygenation constraint  (chloroplast)
   Genes: (AtCg00490 and (ATBla_1_1G59590 or ATBla_1_5G37930 or ATBla_1_5G37940)) or (AtCg00490 and (ATBla_1_1G59590 or ATBla_1_5G37930 or ATBla_1_5G37940)) or (AtCg00490 and (ATBla_1_1G59590 or ATBla_1_5G37930 or ATBla_1_5G37940)) or (AtCg00490 and (ATBla_1_1G59590 or ATBla_1_5G37930 or ATBla_1_5G37940))

86. beta-D-Glucose 6-phosphate ketol-isomerase (R03321), EC 5.3.1.9
   2 H+, proton + beta-D-glucose 6-phosphate <=> D-Fructose 6-phosphate  (chloroplast)
   Genes: ATBla_1_4G31460

87. ITP:D-fructose-6-phosphate 1-phosphotransferase (R00770), EC 2.7.1.11
   ITP + D-Fructose 6-phosphate => IDP + Fructose 1,6-bisphosphate  (chloroplast)
   Genes: ATBla_1_2G22350 or ATBla_1_5G60310

88. D-mannose-6-phosphate aldose-ketose-isomerase (R00772), EC 5.3.1.8
   2 H+, proton + D-Mannose 6-phosphate <=> D-Fructose 6-phosphate  (chloroplast)
   Genes: Potri.004G099100 or Potri.017G115500
   Note: Evidence and GPR from Uniprot or BRENDA

89. N-(5-Phospho-beta-D-ribosyl)anthranilate ketol-isomerase (R03509), EC 5.3.1.24
   3 H+, proton + N-(5-Phospho-D-ribosyl)anthranilate => 1-(2-Carboxyphenylamino)-1-deoxy-D-ribulose 5-phosphate  (chloroplast)
   Genes: ATBla_1_1G36180 or ATBla_1_5G14410

90. 1-(2-Carboxyphenylamino)-1-deoxy-D-ribulose-5-phosphate carboxy-lyase(cyclizing) (R03508), EC 4.1.1.48
   1-(2-Carboxyphenylamino)-1-deoxy-D-ribulose 5-phosphate => H2O, water + CO2, carbon dioxide + Indoleglycerol phosphate  (chloroplast)

91. adenosine-3',5'-bisphosphate 3'-phosphohydrolase (R00188), EC 3.1.3.7, 3.1.3.97
   H2O, water + Adenosine 3',5'-bisphosphate => Orthophosphate + Adenosine 5-monophosphate  (chloroplast)
   Note: Imported from aragem model, gpr from Uniprot

92. AMP,sulfite:thioredoxin-disulfide oxidoreductase (adenosine-5'-phosphosulfate-forming) (R07176), EC 1.8.4.10
   Adenosine 5-monophosphate + 2 H+, proton + Sulfite + Thioredoxin disulfide => Adenosine 5-phosphosulfate + Thioredoxin  (chloroplast)
   Genes: A0A1S3AZP0
   Note: Evidence and GPR from Uniprot or BRENDA

93. ATP:adenylylsulfate 3'-phosphotransferase (R00509), EC 2.7.1.25
   Adenosine 5-triphosphate + 3 H+, proton + Adenosine 5-phosphosulfate => Adenosine 5-diphosphate + 3'-Phosphoadenylyl sulfate  (chloroplast)
   Genes: At2g14750 or At5g67520 or At4g39940
   Note: Imported from aragem model, gpr from Uniprot

94. 3'-phospho-5'-adenylyl sulfate 3'-phosphohydrolase (R00508), EC 3.1.3.7
   H2O, water + 3'-Phosphoadenylyl sulfate => Orthophosphate + 4 H+, proton + Adenosine 5-phosphosulfate  (chloroplast)
   Note: Imported from aragem model, gpr from Uniprot

95. isopentenyl-diphosphate:ferredoxin oxidoreductase (R05884), EC 1.17.7.4
   2 H+, proton + 2 Reduced ferredoxin + [PR0101] 1-Hydroxy-2-methyl-2-butenyl_4-diphosphate => H2O, water + [PR0101] Isopentenyl_diphosphate + 2 Oxidized ferredoxin  (chloroplast)
   Genes: ATBla_1_4G41320

96. GTP phosphohydrolase (R00335), EC 3.6.1.5, 3.6.5.1, 3.6.5.2, 3.6.5.3
   H2O, water + Guanosine triphosphate => Orthophosphate + Guanosine diphosphate + H+, proton  (chloroplast)
   Genes: OtCpg00250
   Note: Imported from aragem model, gpr from Uniprot

97. dimethylallyl diphosphate:ferredoxin oxidoreductase (R08210), EC 1.17.7.4
   2 H+, proton + 2 Reduced ferredoxin + [PR0101] 1-Hydroxy-2-methyl-2-butenyl_4-diphosphate => H2O, water + 2 Oxidized ferredoxin + Dimethylallyl_diphosphate  (chloroplast)
   Genes: ATBla_1_4G41320

98. adenylylsulfate sulfohydrolase (R00531), EC 3.6.2.1
   H2O, water + Adenosine 5-phosphosulfate => Adenosine 5-monophosphate + Sulfate + 2 H+, proton  (chloroplast)
   Genes: At3g56490
   Note: Imported from aragem model, gpr from Uniprot

99. adenosine 5'-monophosphate phosphohydrolase (R00183), EC 3.1.3.5
   H2O, water + Adenosine 5-monophosphate => Orthophosphate + Adenosine  (chloroplast)
   Genes: GRMZM2G044819_T01.CDS or GRMZM2G044819_T02.CDS or GRMZM2G044819_T03.CDS
   Note: Evidence and GPR from Uniprot or BRENDA

100. ATP:adenosine 5'-phosphotransferase (R00185), EC 2.7.1.20
   Adenosine 5-triphosphate + Adenosine => Adenosine 5-diphosphate + Adenosine 5-monophosphate + H+, proton  (chloroplast)
   Genes: GRMZM2G144245_T01.CDS or GRMZM2G051842_T01.CDS or GRMZM2G171400_T01.CDS or GRMZM2G473104_T01.CDS or GRMZM2G072091_T01.CDS or GRMZM2G121128_T01.CDS or GRMZM2G051842_T02.CDS
   Note: Evidence and GPR from Uniprot or BRENDA

101. AMP aminohydrolase (R00181), EC 3.5.4.17, 3.5.4.6
   H2O, water + Adenosine 5-monophosphate + H+, proton => Ammonia + Inosine 5-Monophosphate  (chloroplast)
   Genes: Potri.006G102000 or Potri.016G119300 or Potri.010G034800
   Note: Evidence and GPR from Uniprot or BRENDA

102. IMP:NAD+ oxidoreductase (R01130), EC 1.1.1.205
   H2O, water + NAD+ + H+, proton + Inosine 5-Monophosphate <=> NADH + Xanthosine 5'-phosphate  (chloroplast)
   Genes: GRMZM2G035042_T01.CDS
   Note: Evidence and GPR from Uniprot or BRENDA

103. xanthosine-5'-phosphate:L-glutamine amido-ligase (AMP-forming) (R01231), EC 6.3.5.2
   H2O, water + Adenosine 5-triphosphate + Glutamine + Xanthosine 5'-phosphate => Diphosphate, Pyrophosphate + Adenosine 5-monophosphate + Glutamate + 2 H+, proton + GMP  (chloroplast)
   Genes: GRMZM2G029573_T02.CDS or GRMZM2G029573_T03.CDS or GRMZM2G029573_T04.CDS or GRMZM2G147450_T03.CDS or GRMZM2G147450_T01.CDS or GRMZM2G147450_T02.CDS or GRMZM2G029573_T01.CDS
   Note: Evidence and GPR from Uniprot or BRENDA

104. guanosine-3',5'-bis(diphosphate) 3'-diphosphohydrolase (R00336), EC 3.1.7.2
   H2O, water + Guanosine 3',5'-bis(diphosphate) <=> Diphosphate, Pyrophosphate + Guanosine diphosphate + H+, proton  (chloroplast)
   Genes: GRMZM2G086714_T01.CDS or GRMZM2G106931_T01.CDS
   Note: Evidence and GPR from Uniprot or BRENDA

105. R12638, EC 2.5.1.142, 2.5.1.92
   [PR0101] Isopentenyl_diphosphate + Neryl diphosphate <=> Diphosphate, Pyrophosphate + 2-cis,6-cis-Farnesyl diphosphate  (chloroplast)
   Genes: K7WQ45

106. R12639, EC 2.5.1.142
   [PR0101] Isopentenyl_diphosphate + 2-cis,6-cis-Farnesyl diphosphate <=> Diphosphate, Pyrophosphate + Nerylneryl diphosphate  (chloroplast)
   Genes: K7WQ45

107. tRNA (N6-dimethylallyladenosine):sulfur-donor,S-adenosyl-L-methionine C2-methylthiotransferase (R10645), EC 2.8.4.3
   NADPH + 2 S-Adenosylmethionine + tRNA containing 6-isopentenyladenosine + Sulfur donor <=> NADP+ + Adenosylhomocysteine + L-Methionine + H+, proton + 5'-Deoxyadenosine + 2-Methylthio-N6-dimethylallyladenine in tRNA  (chloroplast)
   Genes: ATBla_1_4G43290

108. R10646, EC 2.8.4.3
   NADPH + S-Adenosylmethionine + tRNA containing 6-isopentenyladenosine + Sulfur donor <=> NADP+ + L-Methionine + 5'-Deoxyadenosine + 2-Thio-N6-dimethylallyladenine in tRNA  (chloroplast)
   Genes: ATBla_1_4G43290

109. R10647, EC 2.8.4.3
   S-Adenosylmethionine + 2-Thio-N6-dimethylallyladenine in tRNA <=> Adenosylhomocysteine + H+, proton + 2-Methylthio-N6-dimethylallyladenine in tRNA  (chloroplast)
   Genes: ATBla_1_4G43290

110. ATP:HCO3- phosphotransferase (R10948), EC 6.3.5.5
   Adenosine 5-triphosphate + 2 H+, proton + Bicarbonate => Adenosine 5-diphosphate + Carboxyphosphate  (chloroplast)
   Genes: ATBla_1_1G36610 or ATBla_1_3G36820

111. R10949, EC 6.3.5.5
   Ammonia + Carboxyphosphate => Orthophosphate + 3 H+, proton + Carbamate  (chloroplast)
   Genes: ATBla_1_1G36610 or ATBla_1_3G36820

112. AGN dehydratase (AGNDA_h), EC 4.2.1.91
   H+, proton + Arogenate => H2O, water + CO2, carbon dioxide + Phenylalanine  (chloroplast)
   Genes: ATBla_1_1G17120 or ATBla_1_2G27290 or ATBla_1_3G16850 or ATBla_1_5G29490

113. L-cysteinylglycine dipeptidase (R00899), EC 3.4.11.1, 3.4.11.2, 3.4.11.23, 3.4.13.-
   H2O, water + Cys-Gly => Glycine + Cysteine  (chloroplast)
   Genes: At4g30910 or At4g30920
   Note: Imported from aragem model, gpr from Uniprot

114. L-cysteine:sulfur-acceptor sulfurtransferase (R11528), EC 2.8.1.7
   Cysteine + [Protein]-L-cysteine <=> L-Alanine + [Protein]-S-sulfanyl-L-cysteine  (chloroplast)
   Genes: ATBla_1_1G17360

115. [enzyme]-S-sulfanylcysteine:sulfur-acceptor sulfurtransferase (R11529), EC 2.8.1.7
   [Protein]-L-cysteine + [Enzyme]-S-sulfanylcysteine <=> [Enzyme]-cysteine + [Protein]-S-sulfanyl-L-cysteine  (chloroplast)
   Genes: ATBla_1_1G17360

116. R12690, EC 2.8.1.2
   [Protein]-S-sulfanyl-L-cysteine + Thioredoxin => H+, proton + Hydrosulfide + [Protein]-L-cysteine + Thioredoxin disulfide  (chloroplast)
   Note: Evidence and GPR from Uniprot or BRENDA

117. ATP sulfurylase (ATPSL_h), EC 2.7.7.4
   Adenosine 5-triphosphate + Sulfate + H+, proton => Diphosphate, Pyrophosphate + Adenosine 5-phosphosulfate  (chloroplast)
   Genes: ATBla_1_3G32120 or ATBla_1_4G21530 or ATBla_1_5G42940

118. Fd-NO2 reductase (NO2R_h), EC 1.7.7.1
   8 H+, proton + Nitrite + 6 Reduced ferredoxin => 2 H2O, water + Ammonia + 6 Oxidized ferredoxin  (chloroplast)
   Genes: ATBla_1_2G16280

119. 3-aminopropanal:NAD+ oxidoreductase (R00904), EC 1.2.1.19, 1.2.1.3, 1.2.1.5
   H2O, water + NAD+ + 3-Aminopropanal => NADH + H+, proton + beta-Alanine  (chloroplast)
   Genes: At4g34240 or At1g74920
   Note: Imported from aragem model, gpr from Uniprot

120. SO3 reductase (SO3R_h), EC 1.8.7.1
   7 H+, proton + Sulfite + 6 Reduced ferredoxin => 3 H2O, water + 6 Oxidized ferredoxin + Hydrosulfide  (chloroplast)
   Genes: ATBla_1_5G13440

121. L-histidinol:NAD+ oxidoreductase (R01158), EC 1.1.1.23
   H2O, water + 2 NAD+ + L-histidinol => 2 NADH + 2 H+, proton + L-Histidine  (chloroplast)
   Genes: At5g63890
   Note: Imported from aragem model, gpr from Uniprot

122. DAP decarboxylase (DAPDC_h), EC 4.1.1.20
   H+, proton + meso-Diaminopimelate => CO2, carbon dioxide + Lysine  (chloroplast)
   Genes: ATBla_1_3G23470 or ATBla_1_5G20180

123. formate:NADP+ oxidoreductase (R00134), EC 1.17.1.10
   NADP+ + Formate <=> NADPH + CO2, carbon dioxide  (chloroplast)
   Genes: GRMZM2G085078_T01.CDS or GRMZM2G085078_T02.CDS
   Note: Evidence and GPR from Uniprot or BRENDA

124. (E)-4-hydroxy-3-methylbut-2-enyl-diphosphate synthase (HMEPS_h), EC 1.17.7.1
   H+, proton + 2 Reduced ferredoxin + 2-C-Methyl-D-erythritol 2 4-cyclodiphosphate => H2O, water + 2 Oxidized ferredoxin + [PR0101] 1-Hydroxy-2-methyl-2-butenyl_4-diphosphate  (chloroplast)

125. 1D-myo-inositol 3-phosphate phosphohydrolase (R01187), EC 3.1.3.25
   H2O, water + 1D-myo-Inositol 3-phosphate => Orthophosphate + 2 H+, proton + myo-Inositol  (chloroplast)
   Genes: At1g31190 or At4g39120
   Note: Imported from aragem model, gpr from Uniprot

126. adomet-dependent methyltransferase (aMetMethTr), EC 2.1.1.-
   S-Adenosylmethionine + Tetrahydropteroyltri-L-glutamate <=> Adenosylhomocysteine + H+, proton + 5-Methyltetrahydropteroyltri-L-glutamate  (chloroplast)
   Note: see doi.org/10.1074/jbc.M313250200

127. prephenate:NADP+ oxidoreductase(decarboxylating) (R01730), EC 1.3.1.13
   NADP+ + H+, proton + Prephenate => NADPH + CO2, carbon dioxide + 3-(4-Hydroxyphenyl)pyruvate  (chloroplast)
   Note: Imported from aragem model, gpr from Uniprot

128. ATP:dGDP phosphotransferase (R01857), EC 2.7.4.6
   Adenosine 5-triphosphate + H+, proton + dGDP => Adenosine 5-diphosphate + dGTP  (chloroplast)
   Genes: At4g11010 or At5g63310 or At4g23900

129. dGTP:pyruvate 2-O-phosphotransferase (R01858), EC 2.7.1.40
   Phosphoenolpyruvate + 2 H+, proton + dGDP => Pyruvate + dGTP  (chloroplast)
   Genes: (At1g32440 and At3g22960) or (At3g22960 and At5g52920)

130. (R)-S-Lactoylglutathione methylglyoxal-lyase (isomerizing) (R02530), EC 4.4.1.5
   (R)-S-Lactoylglutathione <=> Glutathione + H+, proton + Methylglyoxal  (chloroplast)
   Genes: At1g67280

131. glutathione gamma-glutamylaminopeptidase (R00494), EC 3.4.19.13
   H2O, water + Glutathione => Glutamate + Cys-Gly  (chloroplast)
   Genes: unknown gene
   Note: Evidence and GPR from Uniprot or BRENDA

132. glutamate racemase (R00260), EC 5.1.1.3
   Glutamate + H+, proton <=> D-Glutamate  (chloroplast)
   Genes: A0A9Q0BYR0
   Note: Evidence exists only for production of D-glutamate, so there must be some way to get rid of it

133. ATP:adenylylsulfate 3'-phosphotransferase (R04928), EC 2.7.1.25
   Adenosine 5-triphosphate + H+, proton + Adenylyl selenate => Adenosine 5-diphosphate + 3'-Phosphoadenylyl selenate  (chloroplast)
   Genes: At2g14750 or At5g67520 or At4g39940
   Note: Imported from aragem model, gpr from Uniprot

134. rxn11637 (R04940)
   NADPH + 3'-Phosphoadenylyl selenate => NADP+ + 5 H+, proton + Selenite + Adenosine 3',5'-bisphosphate  (chloroplast)
   Genes: unknown gene
   Note: Evidence and GPR from Uniprot or BRENDA

135. geranylgeranyl-diphosphate:isopentenyl-diphosphate transtransferase (R07475), EC 2.5.1.81
   3 H+, proton + [PR0101] Isopentenyl_diphosphate + Geranylgeranyl_diphosphate => Diphosphate, Pyrophosphate + all-trans-Pentaprenyl diphosphate  (chloroplast)
   Genes: A0A0U3BRC5
   Note: Imported from aragem model, gpr from Uniprot

136. PPTT (R05613), EC 2.5.1.-
   [PR0101] Isopentenyl_diphosphate + all-trans-Pentaprenyl diphosphate => Diphosphate, Pyrophosphate + all-trans-Hexaprenyl diphosphate  (chloroplast)
   Genes: At4g36810 or At1g78510 or At3g14530 or At2g18620 or At3g29430 or At3g14550 or At1g22940 or At3g14510 or At3g32040
   Note: Imported from aragem model, gpr from Uniprot